. (ModelSEED/MicrobiomeNotebooks): Thiamine metabolism
Organism: an organism or community that the file does not name
9 reactions and 8 genes.
The model file names no subsystems; reactions are grouped by the subsystem or pathway that their identifiers have in BiGG, VMH, KEGG or MetaCyc, so a group may be only a fragment of its pathway.

- ATP + Toxopyrimidine => ADP + H+ + 4-Amino-5-phosphomethyl-2-methylpyrimidine in the cytosol. ATP:4-amino-5-hydroxymethyl-2-methylpyrimidine 5-phosphotransferase (EC 2.7.1.49), encoded by NCJBIN_22655.
- ATP + H+ + 4-Amino-5-phosphomethyl-2-methylpyrimidine => ADP + 4-Amino-2-methyl-5-diphosphomethylpyrimidine in the cytosol. ATP:4-amino-2-methyl-5-phosphomethylpyrimidine phosphotransferase (EC 2.7.4.7), encoded by NCJBIN_22655.
- 4-Methyl-5--2-phosphoethyl-thiazole + 4-Amino-2-methyl-5-diphosphomethylpyrimidine => PPi + Thiamine phosphate in the cytosol. 2-methyl-4-amino-5-hydroxymethylpyrimidine-diphosphate:4-methyl-5-(2-phosphoethyl)-thiazole 2-methyl-4-aminopyridine-5-methenyltransferase (EC 2.5.1.3), encoded by NCJBIN_19940.
- ATP + H+ + Thiamine phosphate => ADP + TPP in the cytosol. ATP:thiamin-phosphate phosphotransferase (EC 2.7.4.16), encoded by NCJBIN_09410.
- 2 H+ + 4-Amino-2-methyl-5-diphosphomethylpyrimidine + 2-(2-Carboxy-4-methylthiazol-5-yl)ethyl phosphate => CO2 + PPi + Thiamine phosphate in the cytosol. thiamine-phosphate diphosphorylase (EC 2.5.1.3), encoded by NCJBIN_19940.
- ATP + Thiamin => AMP + TPP + H+ in the cytosol. ATP:thiamine diphosphotransferase (EC 2.7.6.2), encoded by NCJBIN_20485 or NCJBIN_20485.
- Pyruvate + H+ + Glyceraldehyde3-phosphate => CO2 + 1-deoxy-D-xylulose5-phosphate in the cytosol. 1-Deoxy-D-xylulose-5-phosphate pyruvate-lyase (carboxylating) (EC 2.2.1.7), encoded by NCJBIN_10375 or NCJBIN_18455.
- (2R,5Z)-4-methyl-5-[2-(phosphonatooxy)ethylidene]-2,5-dihydro-1,3-thiazole-2-carboxylate => 2-(2-Carboxy-4-methylthiazol-5-yl)ethyl phosphate in the cytosol. 2-(2-carboxy-4-methylthiazol-5-yl)ethyl phosphate isomerase (EC 5.3.99.10), encoded by NCJBIN_19990.
- S-Adenosyl-L-methionine + AIR => Formate + L-Methionine + H+ + CO + 4-Amino-5-phosphomethyl-2-methylpyrimidine + 5'-Deoxyadenosine in the cytosol. thiC (gene name) (EC 4.1.99.17), encoded by NCJBIN_19950.

Genes: NCJBIN_19940, NCJBIN_22655, NCJBIN_20485, NCJBIN_10375, NCJBIN_18455, NCJBIN_09410, NCJBIN_19990, NCJBIN_19950